One subsystem of AGORA2 Streptococcus agalactiae LMG 15094, a genome-scale metabolic model of Streptococcus agalactiae LMG 15094, version 2.01: 14 reactions and 17 genes.

1. NAD Kinase, EC 2.7.1.23
   ATP + NAD+ -> ADP + H+ + NADP+  (cytosol)
   Genes: SAG0090_RS114960

2. NAD kinase (dTTP), EC 2.7.1.23
   dTTP + NAD+ -> dTDP + H+ + NADP+  (cytosol)
   Genes: SAG0090_RS114960

3. nicotinamide-nucleotide adenylyltransferase, EC 2.7.7.1, 2.7.7.18
   ATP + H+ + NMN -> NAD+ + Diphosphate  (cytosol)
   Genes: SAG0090_RS111745

4. NMN phosphatase, EC 3.1.3.2
   ADP + H+ + NMN -> ATP + N-Ribosylnicotinamide  (cytosol)
   Genes: SAG0090_RS115365

5. Purine-Nucleoside Phosphorylase, EC 2.4.2.-, 2.4.2.1
   phosphate + N-Ribosylnicotinamide <-> H+ + Nicotinamide + alpha-D-Ribose 1-phosphate  (cytosol)
   Genes: (SAG0090_RS118190 or SAG0090_RS118180) or SAG0090_RS118180 or (WP_000022110.1 or WP_000173383.1)

6. nicotinamidase, EC 3.5.1.19
   H2O + Nicotinamide -> Nicotinate + Ammonium  (cytosol)
   Genes: SAG0090_RS111685

7. NAPRTase, EC 2.4.2.11
   H+ + Nicotinate + 5-Phospho-alpha-D-ribose 1-diphosphate -> Nicotinate D-ribonucleotide + Diphosphate  (cytosol)
   Genes: SAG0090_RS116295 or WP_000276178.1

8. Nicotinate-Nucleotide Adenylyltransferase, EC 2.7.7.1, 2.7.7.18
   ATP + H+ + Nicotinate D-ribonucleotide -> Deamino-NAD+ + Diphosphate  (cytosol)
   Genes: 1154823.3.1688_4.peg

9. NAD synthase (nh3), EC 6.3.1.5, 6.3.5.1
   ATP + Deamino-NAD+ + Ammonium -> AMP + H+ + NAD+ + Diphosphate  (cytosol)
   Genes: 1154823.3.733.peg

10. NAD Synthase (Glutamine-Hydrolysing), EC 6.3.5.1
   ATP + Deamino-NAD+ + L-glutamine + H2O -> AMP + L-glutamate + H+ + NAD+ + Diphosphate  (cytosol)
   Genes: WP_001042246.1

11. Nicotinate-nucleotide dimethylbenzimidazole phosphoribosyltransferase, EC 2.4.2.21
   5,6-Dimethylbenzimidazole + Nicotinate D-ribonucleotide -> N1-(5-Phospho-alpha-D-ribosyl)-5,6-dimethylbenzimidazole + H+ + Nicotinate  (cytosol)

12. nucleotide phosphatase, EC 2.4.2.1
   H+ + Nicotinate + alpha-D-Ribose 1-phosphate <-> Nicotinate D-ribonucleoside + phosphate  (cytosol)
   Genes: (SAG0090_RS118180 or SAG0090_RS118190) or (WP_000173383.1 or WP_000022110.1)

13. Nicotinate D-Ribonucleotide Phosphohydrolase, EC 3.1.3.-, 3.1.3.5
   H2O + Nicotinate D-ribonucleotide -> Nicotinate D-ribonucleoside + phosphate  (cytosol)
   Genes: SAG0090_RS110885

14. NADH peroxidase
   Hydrogen peroxide + H+ + NADH -> 2 H2O + NAD+  (cytosol)
   Genes: (WP_000137255.1 or SAG0090_RS115655 or SAG0090_RS116205) or (SAG0090_RS116205 or SAG0090_RS115655 or WP_000137255.1)

Genes: SAG0090_RS114960, 1154823.3.733.peg, WP_001042246.1, SAG0090_RS116295, WP_000276178.1, SAG0090_RS111745, SAG0090_RS115365, SAG0090_RS111685, 1154823.3.1688_4.peg, SAG0090_RS118180, SAG0090_RS118190, WP_000173383.1, WP_000022110.1, WP_000137255.1, SAG0090_RS115655, SAG0090_RS116205, SAG0090_RS110885

Subsystem: NAD metabolism